One subsystem of Path2Models BMID000000140244, a genome-scale metabolic model of Rhodobacter sphaeroides (strain KD131 / KCTC 12085): 2 reactions and 1 gene.
The model assigns no subsystems; reactions are grouped by the KEGG pathway of their KEGG reaction, so a group may be only a fragment of its pathway. Arrows are two-way because the pipeline did not curate directions.

reaction | equation | compartment | EC | gene rule | PMID
3alpha,7alpha-dihydroxy-5beta-cholestanoyl-CoA 25-epimerase | (25R)-3alpha,7alpha-dihydroxy-5beta-cholestan-26-oyl-CoA(4-) <=> (25S)-3α,7α-dihydroxy-5β-cholestanoyl-CoA | intracellular | 5.1.99.4 | RSKD131_3355 | -
3alpha,7alpha,12alpha-trihydroxy-5beta-cholestan-26-oyl-CoA 25-epimerase | (25R)-3alpha,7alpha,12alpha-trihydroxy-5beta-cholestan-26-oyl-CoA(4-) <=> (25S)-3α,7α,12α-trihydroxy-5β-cholestanoyl-CoA | intracellular | 5.1.99.4 | RSKD131_3355 | -

Subsystem: Primary bile acid biosynthesis